One subsystem of AGORA 1.03 Capnocytophaga granulosa ATCC 51502, a genome-scale metabolic model of Capnocytophaga granulosa ATCC 51502: 4 reactions and 4 genes.

1. glutamate racemase, EC 5.1.1.3
   D-Glutamate <-> L-glutamate(1-)  (cytosol)
   Genes: 641143.3.peg.2338

2. Glutamine Synthetase, EC 6.3.1.2
   ATP + L-glutamate(1-) + Ammonium -> ADP + L-glutamine + proton + hydrogenphosphate  (cytosol)
   Genes: 641143.3.peg.1685

3. glutaminase, EC 1.4.1.13, 1.4.7.1, 3.5.1.2
   L-glutamine + Water -> L-glutamate(1-) + Ammonium  (cytosol)
   Genes: 641143.3.peg.945

4. glutamate dehydrogenase (NADP), EC 1.4.1.13, 1.4.1.3, 1.4.1.4
   L-glutamate(1-) + Water + Nicotinamide adenine dinucleotide phosphate <-> 2-Oxoglutarate + proton + Nicotinamide adenine dinucleotide phosphate - reduced + Ammonium  (cytosol)
   Genes: 641143.3.peg.992

Genes: 641143.3.peg.1685, 641143.3.peg.992, 641143.3.peg.945, 641143.3.peg.2338

Subsystem: Glutamate metabolism